One subsystem of AGORA2 Escherichia coli KTE3, a genome-scale metabolic model of Escherichia coli KTE3, version 2.01: 23 reactions and 22 genes.

reaction | equation | compartment | EC | gene rule | PMID
Carbamoyl-Phosphate Synthase (Glutamine-Hydrolysing) | 2 ATP + L-glutamine + H2O + Bicarbonate → 2 ADP + Carbamoyl phosphate + L-glutamate + 2 H+ + phosphate | cytosol | 6.3.5.5 | 1169316.3.754_4.peg or 1169316.3.755_1.peg | -
aspartate carbamoyltransferase | L-aspartate + Carbamoyl phosphate → N-Carbamoyl-L-aspartate + H+ + phosphate | cytosol | 2.1.3.2 | 1169316.3.474_5.peg | -
Dihydroorotase | (S)-dihydroorotate + H2O ⇌ N-Carbamoyl-L-aspartate + H+ | cytosol | 3.5.2.3 | 1169316.3.1796_6.peg | -
CTP Synthase (Glutamine) | ATP + L-glutamine + H2O + UTP → ADP + CTP + L-glutamate + 2 H+ + phosphate | cytosol | 6.3.4.2 | 1169316.3.3556_19.peg | -
dihydoorotic acid dehydrogenase (quinone8) | (S)-dihydroorotate + Ubiquinone-8 → Orotate + Ubiquinol-8 | cytosol | 1.3.5.2 | 1169316.3.1682_7.peg | -
Orotidine-5-phosphate pyrophosphate phosphoribosyltransferase | Orotate + 5-Phospho-alpha-D-ribose 1-diphosphate → Orotidine 5-phosphate + Diphosphate | cytosol | 2.4.2.10 | 1169316.3.4606_13.peg | -
Orotidine-5-Phosphate Decarboxylase | H+ + Orotidine 5-phosphate → CO2 + UMP | cytosol | 4.1.1.23 | 1169316.3.2138_14.peg | -
dihydroorotic acid (menaquinone-8) | (S)-dihydroorotate + Menaquinone 8 → Menaquinol 8 + Orotate | cytosol | 1.3.5.2 | 1169316.3.1682_7.peg | -
Uridine Kinase (ATP:Uridine) | ATP + Uridine → ADP + H+ + UMP | cytosol | 2.7.1.213, 2.7.1.48 | WAU_RS10640 or WP_001295424.1 or (WAU_RS07180 or WP_000808350.1) | -
cytidine kinase (dCTP:Cytidine) | Cytidine + dCTP → CMP + dCDP + H+ | cytosol | 2.7.1.48 | WAU_RS10640 or (WAU_RS07180 or WP_000808350.1) | -
cytidine kinase (dUTP:Cytidine) | Cytidine + dUTP → CMP + dUDP + H+ | cytosol | 2.7.1.48 | WAU_RS10640 or (WP_000808350.1 or WAU_RS07180) | -
cytidine kinase (dATP:Cytidine) | Cytidine + dATP → CMP + dADP + H+ | cytosol | 2.7.1.48 | WAU_RS10640 or (WP_000808350.1 or WAU_RS07180) | -
cytidine kinase (dGTP:Cytidine) | Cytidine + dGTP → CMP + dGDP + H+ | cytosol | 2.7.1.48 | WAU_RS10640 or (WP_000808350.1 or WAU_RS07180) | -
cytidine kinase (dTTP:Cytidine) | Cytidine + dTTP → CMP + dTDP + H+ | cytosol | 2.7.1.48 | WAU_RS10640 or (WAU_RS07180 or WP_000808350.1) | -
uridine kinase (GTP:Uridine) | GTP + Uridine → GDP + H+ + UMP | cytosol | 2.7.1.48 | WAU_RS10640 or WP_001295424.1 or (WAU_RS07180 or WP_000808350.1) | -
uridine kinase (ITP:Uridine) | ITP(3-) + Uridine → H+ + IDP(3-) + UMP | cytosol | 2.7.1.48 | WAU_RS10640 or WP_001295424.1 or (WP_000808350.1 or WAU_RS07180) | -
uridine kinase (UTP:Uridine) | Uridine + UTP → H+ + UDP + UMP | cytosol | 2.7.1.48 | WAU_RS10640 or (WP_000808350.1 or WAU_RS07180) | -
uridine kinase (dCTP:Uridine) | dCTP + Uridine → dCDP + H+ + UMP | cytosol | 2.7.1.48 | WAU_RS10640 or (WP_000808350.1 or WAU_RS07180) | -
uridine kinase (dUTP:Uridine) | dUTP + Uridine → dUDP + H+ + UMP | cytosol | 2.7.1.48 | WAU_RS10640 or (WP_000808350.1 or WAU_RS07180) | -
uridine kinase (dATP:Uridine) | dATP + Uridine → dADP + H+ + UMP | cytosol | 2.7.1.48 | WAU_RS10640 or (WAU_RS07180 or WP_000808350.1) | -
uridine kinase (dGTP:Uridine) | dGTP + Uridine → dGDP + H+ + UMP | cytosol | 2.7.1.48 | WAU_RS10640 or (WP_000808350.1 or WAU_RS07180) | -
uridine kinase (dTTP:Uridine) | dTTP + Uridine → dTDP + H+ + UMP | cytosol | 2.7.1.48 | WAU_RS10640 or (WP_000808350.1 or WAU_RS07180) | -
yUMP synthetase | alpha-D-Ribose 5-phosphate + uracil ⇌ H2O + Pseudouridine 5-phosphate | cytosol | 4.2.1.70 | (WAU_RS04735 and WAU_RS09425) or (WAU_RS10075 and (WAU_RS15490 or WP_000846343.1) and WAU_RS20335 and (WP_000079096.1 or WAU_RS08090) and WAU_RS15245 and WAU_RS14115) | -

Genes: 1169316.3.474_5.peg, 1169316.3.754_4.peg, 1169316.3.755_1.peg, 1169316.3.3556_19.peg, 1169316.3.1682_7.peg, 1169316.3.1796_6.peg, 1169316.3.2138_14.peg, 1169316.3.4606_13.peg, WAU_RS10640, WP_001295424.1, WAU_RS07180, WP_000808350.1, WAU_RS04735, WAU_RS09425, WAU_RS10075, WAU_RS15490, WP_000846343.1, WAU_RS20335, WP_000079096.1, WAU_RS08090, WAU_RS15245, WAU_RS14115

Subsystem: Pyrimidine synthesis